One subsystem of AGORA2 Escherichia coli KTE67, a genome-scale metabolic model of Escherichia coli KTE67, version 2.01: 3 reactions and 7 genes.

reaction | equation | compartment | EC | gene rule | PMID
3-Sulfoalanine Carboxy-Lyase | L-cysteate(1-) + proton -> Carbon dioxide + Taurine | cytosol | 4.1.1.15, 4.1.1.29 | WP_000978663.1 or WP_001295380.1 | -
L-arginine:taurine amidinotransferase | L-arginine + Taurine <-> Ornithine + Taurocyamine | cytosol | - | A1U7_RS20790 or A1U7_RS14730 or A1U7_RS18500 or A1U7_RS06335 | -
Hypotaurine:NAD+ Oxidoreductase | Water + Hypotaurine + Nicotinamide adenine dinucleotide <-> proton + Nicotinamide adenine dinucleotide - reduced + Taurine | cytosol | - | WP_000160795.1 | -

Genes: WP_000978663.1, WP_001295380.1, A1U7_RS20790, A1U7_RS14730, A1U7_RS18500, A1U7_RS06335, WP_000160795.1

Subsystem: Taurine and hypotaurine metabolism